MetaCyc:geranylgeranyl diphosphate biosynthesis in an organism or community that the file does not name
Subsystem of Model Exported from COBRA Toolbox (emilpaulitz/PCM), a genome-scale metabolic model of an organism or community that the file does not name. It holds 18 reactions and 8 genes.

- [PR0101] Isopentenyl_diphosphate + [PR010301] trans_trans-Farnesyl_diphosphate + 7.75934 prot_G00582 => Diphosphate, Pyrophosphate + Geranylgeranyl_diphosphate in the chloroplast. geranylgeranyl pyrophosphate synthetase d0 (EC 2.5.1.29), encoded by ATYo_0_2G18440. Rhea 17653, 17654; KEGG R02061; MetaNetX MNXR198305.
- Diphosphate, Pyrophosphate + Geranylgeranyl_diphosphate + 7.75934 prot_G00582 => [PR0101] Isopentenyl_diphosphate + [PR010301] trans_trans-Farnesyl_diphosphate in the chloroplast. geranylgeranyl_pyrophosphate_synthetase_d0 (reversible) (EC 2.5.1.29), encoded by ATYo_0_2G18440. Rhea 17653, 17654; KEGG R02061; MetaNetX MNXR198305.
- [PR0101] Isopentenyl_diphosphate + [PR010301] trans_trans-Farnesyl_diphosphate + 7.66086 prot_G00868 => Diphosphate, Pyrophosphate + Geranylgeranyl_diphosphate in the chloroplast. geranylgeranyl pyrophosphate synthetase d0 (EC 2.5.1.29), encoded by ATYo_0_3G23570. Rhea 17653, 17654; KEGG R02061; MetaNetX MNXR198305.
- Diphosphate, Pyrophosphate + Geranylgeranyl_diphosphate + 7.66086 prot_G00868 => [PR0101] Isopentenyl_diphosphate + [PR010301] trans_trans-Farnesyl_diphosphate in the chloroplast. geranylgeranyl_pyrophosphate_synthetase_d0 (reversible) (EC 2.5.1.29), encoded by ATYo_0_3G23570. Rhea 17653, 17654; KEGG R02061; MetaNetX MNXR198305.
- [PR0101] Isopentenyl_diphosphate + [PR010301] trans_trans-Farnesyl_diphosphate + 8.16086 prot_G00947 => Diphosphate, Pyrophosphate + Geranylgeranyl_diphosphate in the chloroplast. geranylgeranyl pyrophosphate synthetase d0 (EC 2.5.1.29), encoded by ATYo_0_3G23610. Rhea 17653, 17654; KEGG R02061; MetaNetX MNXR198305.
- Diphosphate, Pyrophosphate + Geranylgeranyl_diphosphate + 8.16086 prot_G00947 => [PR0101] Isopentenyl_diphosphate + [PR010301] trans_trans-Farnesyl_diphosphate in the chloroplast. geranylgeranyl_pyrophosphate_synthetase_d0 (reversible) (EC 2.5.1.29), encoded by ATYo_0_3G23610. Rhea 17653, 17654; KEGG R02061; MetaNetX MNXR198305.
- [PR0101] Isopentenyl_diphosphate + [PR010301] trans_trans-Farnesyl_diphosphate + 8.19722 prot_G00782 => Diphosphate, Pyrophosphate + Geranylgeranyl_diphosphate in the chloroplast. geranylgeranyl pyrophosphate synthetase d0 (EC 2.5.1.29), encoded by ATYo_0_3G38990. Rhea 17653, 17654; KEGG R02061; MetaNetX MNXR198305.
- Diphosphate, Pyrophosphate + Geranylgeranyl_diphosphate + 8.19722 prot_G00782 => [PR0101] Isopentenyl_diphosphate + [PR010301] trans_trans-Farnesyl_diphosphate in the chloroplast. geranylgeranyl_pyrophosphate_synthetase_d0 (reversible) (EC 2.5.1.29), encoded by ATYo_0_3G38990. Rhea 17653, 17654; KEGG R02061; MetaNetX MNXR198305.
- [PR0101] Isopentenyl_diphosphate + [PR010301] trans_trans-Farnesyl_diphosphate + 8.43333 prot_G00982 => Diphosphate, Pyrophosphate + Geranylgeranyl_diphosphate in the chloroplast. geranylgeranyl pyrophosphate synthetase d0 (EC 2.5.1.29), encoded by ATYo_0_4G44210. Rhea 17653, 17654; KEGG R02061; MetaNetX MNXR198305.
- Diphosphate, Pyrophosphate + Geranylgeranyl_diphosphate + 8.43333 prot_G00982 => [PR0101] Isopentenyl_diphosphate + [PR010301] trans_trans-Farnesyl_diphosphate in the chloroplast. geranylgeranyl_pyrophosphate_synthetase_d0 (reversible) (EC 2.5.1.29), encoded by ATYo_0_4G44210. Rhea 17653, 17654; KEGG R02061; MetaNetX MNXR198305.
- [PR0101] Isopentenyl_diphosphate + [PR010301] trans_trans-Farnesyl_diphosphate + 11.6275 prot_Q76FS5 => Diphosphate, Pyrophosphate + Geranylgeranyl_diphosphate in the chloroplast. geranylgeranyl pyrophosphate synthetase d0 (EC 2.5.1.29), encoded by At1g17050. Rhea 17653, 17654; KEGG R02061; MetaNetX MNXR198305.
- Diphosphate, Pyrophosphate + Geranylgeranyl_diphosphate + 11.6275 prot_Q76FS5 => [PR0101] Isopentenyl_diphosphate + [PR010301] trans_trans-Farnesyl_diphosphate in the chloroplast. geranylgeranyl_pyrophosphate_synthetase_d0 (reversible) (EC 2.5.1.29), encoded by At1g17050. Rhea 17653, 17654; KEGG R02061; MetaNetX MNXR198305.
- [PR0101] Isopentenyl_diphosphate + [PR010301] trans_trans-Farnesyl_diphosphate + 11.2293 prot_Q8S948 => Diphosphate, Pyrophosphate + Geranylgeranyl_diphosphate in the chloroplast. geranylgeranyl pyrophosphate synthetase d0 (EC 2.5.1.29), encoded by At1g78510. Rhea 17653, 17654; KEGG R02061; MetaNetX MNXR198305.
- Diphosphate, Pyrophosphate + Geranylgeranyl_diphosphate + 11.2293 prot_Q8S948 => [PR0101] Isopentenyl_diphosphate + [PR010301] trans_trans-Farnesyl_diphosphate in the chloroplast. geranylgeranyl_pyrophosphate_synthetase_d0 (reversible) (EC 2.5.1.29), encoded by At1g78510. Rhea 17653, 17654; KEGG R02061; MetaNetX MNXR198305.
- [PR0101] Isopentenyl_diphosphate + [PR010301] trans_trans-Farnesyl_diphosphate + 7.75934 prot_G00582 + 7.39722 prot_G00978 => Diphosphate, Pyrophosphate + Geranylgeranyl_diphosphate in the chloroplast. geranylgeranyl pyrophosphate synthetase d0 (EC 2.5.1.29), encoded by ATYo_0_2G18440 and ATYo_0_4G45840. Rhea 17653, 17654; KEGG R02061; MetaNetX MNXR198305.
- Diphosphate, Pyrophosphate + Geranylgeranyl_diphosphate + 7.75934 prot_G00582 + 7.39722 prot_G00978 => [PR0101] Isopentenyl_diphosphate + [PR010301] trans_trans-Farnesyl_diphosphate in the chloroplast. geranylgeranyl_pyrophosphate_synthetase_d0 (reversible) (EC 2.5.1.29), encoded by ATYo_0_2G18440 and ATYo_0_4G45840. Rhea 17653, 17654; KEGG R02061; MetaNetX MNXR198305.
- [PR0101] Isopentenyl_diphosphate + [PR010301] trans_trans-Farnesyl_diphosphate + 7.39722 prot_G00978 + 8.43333 prot_G00982 => Diphosphate, Pyrophosphate + Geranylgeranyl_diphosphate in the chloroplast. geranylgeranyl pyrophosphate synthetase d0 (EC 2.5.1.29), encoded by ATYo_0_4G44210 and ATYo_0_4G45840. Rhea 17653, 17654; KEGG R02061; MetaNetX MNXR198305.
- Diphosphate, Pyrophosphate + Geranylgeranyl_diphosphate + 7.39722 prot_G00978 + 8.43333 prot_G00982 => [PR0101] Isopentenyl_diphosphate + [PR010301] trans_trans-Farnesyl_diphosphate in the chloroplast. geranylgeranyl_pyrophosphate_synthetase_d0 (reversible) (EC 2.5.1.29), encoded by ATYo_0_4G44210 and ATYo_0_4G45840. Rhea 17653, 17654; KEGG R02061; MetaNetX MNXR198305.

Genes: ATYo_0_2G18440, ATYo_0_3G23570, ATYo_0_3G23610, ATYo_0_3G38990, ATYo_0_4G44210, At1g17050, At1g78510, ATYo_0_4G45840